Pentose phosphate pathway in an organism or community that the file does not name
Subsystem of MegaModel for ASV00120;seqs=250666;samples=667 from 4 members (ModelSEED/MicrobiomeNotebooks), a genome-scale metabolic model of an organism or community that the file does not name. It holds 11 reactions and 13 genes.
The model file names no subsystems; reactions are grouped by the subsystem or pathway that their identifiers have in BiGG, VMH, KEGG or MetaCyc, so a group may be only a fragment of its pathway.

1. 2-dehydro-3-deoxy-D-gluconate-6-phosphate, EC 4.1.2.14
   2-Dehydro-3-deoxy-D-gluconate 6-phosphate <=> Glyceraldehyde 3-phosphate + Pyruvate  (cytosol)
   Genes: HMPREF0990_RS01145 and HMPREF0990_RS01145
   MetaNetX MNXR55318

2. 2-Deoxy-D-ribose-5-phosphate acetaldehyde-lyase, EC 4.1.2.4
   2-deoxy-D-ribose 5-phosphate(2-) <=> Glyceraldehyde 3-phosphate + Acetaldehyde  (cytosol)
   Genes: HMPREF0990_RS03305
   MetaNetX MNXR50871

3. Transaldolase, EC 2.2.1.2
   Glyceraldehyde 3-phosphate + Sedoheptulose 7-phosphate <=> D-Erythrose 4-phosphate + D-Fructose 6-phosphate  (cytosol)
   KEGG R01827; MetaNetX MNXR104715

4. Sedoheptulose 1,7-bisphosphate D-glyceraldehyde-3-phosphate-lyase, EC 4.1.2.13
   Sedoheptulose 1,7-bisphosphate <=> Dihydroxyacetone phosphate + D-Erythrose 4-phosphate  (cytosol)
   Genes: HMPREF0990_RS02135
   MetaNetX MNXR2186

5. Transketolase, EC 2.2.1.1
   D-Erythrose 4-phosphate + D-xylulose 5-phosphate(2-) <=> D-Fructose 6-phosphate + Glyceraldehyde 3-phosphate  (cytosol)
   Genes: HMPREF0990_RS06450 or HMPREF0990_RS06455
   KEGG R01830; MetaNetX MNXR104869

6. Transketolase, EC 2.2.1.1
   alpha-D-Ribose 5-phosphate + D-xylulose 5-phosphate(2-) <=> Glyceraldehyde 3-phosphate + Sedoheptulose 7-phosphate  (cytosol)
   Genes: HMPREF0990_RS06450 or HMPREF0990_RS06455
   MetaNetX MNXR104868

7. ATPSedoheptulose 7-phosphate 1-phosphotransferase, EC 2.7.1.11
   Sedoheptulose 7-phosphate + ATP => ADP + proton + Sedoheptulose 1,7-bisphosphate  (cytosol)
   Genes: HMPREF0990_RS11985 or HMPREF0990_RS06475 or HMPREF0990_RS07455
   MetaNetX MNXR4174

8. Ribose-5-Phosphate Isomerase, EC 5.3.1.6
   alpha-D-Ribose 5-phosphate <=> D-ribulose 5-phosphate(2-)  (cytosol)
   Genes: HMPREF0990_RS10260
   MetaNetX MNXR104084

9. Ribulose 5-Phosphate 3-Epimerase, EC 5.1.3.1
   D-ribulose 5-phosphate(2-) <=> D-xylulose 5-phosphate(2-)  (cytosol)
   Genes: HMPREF0990_RS05155 or HMPREF0990_RS10150
   KEGG R01529; MetaNetX MNXR104083

10. 2-Deoxy-D-Ribose 1-Phosphate 1, 5-Phosphomutase Ec:5.4.2.7
   2-Deoxy-D-ribose 1-phosphate <=> 2-deoxy-D-ribose 5-phosphate(2-)  (cytosol)
   Genes: HMPREF0990_RS03290
   MetaNetX MNXR4396

11. alpha-D-Glucose 6-phosphate ketol-isomerase, EC 5.3.1.9
   D-Glucose 6-phosphate <=> beta-D-glucose 6-phosphate  (cytosol)
   Genes: 411460.6.peg.2395
   MetaNetX MNXR69084